A KEGG organism pathway
Organism: Azoarcus olearius DQS-4 (Prokaryotes > Bacteria > Betaproteobacteria > Azoarcus)
Projected from a reference pathway through KEGG orthologs, so not all of it need apply to this organism.

Reaction sequence 1 (genes listed for only part of it)
1. GTP => Formamidopyrimidine nucleoside triphosphate. GTP + H2O <=> Formamidopyrimidine nucleoside triphosphate (R00428, EC 3.5.4.16). Catalysed by GTP cyclohydrolase IA: dqs_2265; GTP cyclohydrolase IB: dqs_1312.
2. Formamidopyrimidine nucleoside triphosphate => 2,5-Diaminopyrimidine nucleoside triphosphate. Formamidopyrimidine nucleoside triphosphate + H2O <=> 2,5-Diaminopyrimidine nucleoside triphosphate + Formate (R05046, EC 3.5.4.16). Catalysed by GTP cyclohydrolase IA: dqs_2265; GTP cyclohydrolase IB: dqs_1312.
3. 2,5-Diaminopyrimidine nucleoside triphosphate <=> 2,5-Diamino-6-(5'-triphosphoryl-3',4'-trihydroxy-2'-oxopentyl)-amino-4-oxopyrimidine (R05048, EC 3.5.4.16). Catalysed by GTP cyclohydrolase IA: dqs_2265; GTP cyclohydrolase IB: dqs_1312.
4. 2,5-Diamino-6-(5'-triphosphoryl-3',4'-trihydroxy-2'-oxopentyl)-amino-4-oxopyrimidine => 7,8-Dihydroneopterin 3'-triphosphate. 7,8-Dihydroneopterin 3'-triphosphate + H2O <=> 2,5-Diamino-6-(5'-triphosphoryl-3',4'-trihydroxy-2'-oxopentyl)-amino-4-oxopyrimidine (R04639, EC 3.5.4.16). Catalysed by GTP cyclohydrolase IA: dqs_2265; GTP cyclohydrolase IB: dqs_1312.
5. 7,8-Dihydroneopterin 3'-triphosphate => Dihydroneopterin phosphate. Reaction R04638. No gene is listed for this step.
6. Dihydroneopterin phosphate => 7,8-Dihydroneopterin. Reaction R04621. No gene is listed for this step.
* Alternative to steps 5-6: 7,8-Dihydroneopterin 3'-triphosphate => 7,8-Dihydroneopterin. 7,8-Dihydroneopterin 3'-triphosphate + 3 H2O <=> 7,8-Dihydroneopterin + 3 Orthophosphate (R04620, EC 3.1.3.1). Catalysed by alkaline phosphatase: dqs_3999.
7. 7,8-Dihydroneopterin => 6-(Hydroxymethyl)-7,8-dihydropterin. 7,8-Dihydroneopterin <=> Glycolaldehyde + 6-(Hydroxymethyl)-7,8-dihydropterin (R03504, EC 4.1.2.25). Catalysed by 7,8-dihydroneopterin aldolase/epimerase/oxygenase: dqs_3359.
8. 6-(Hydroxymethyl)-7,8-dihydropterin => 6-Hydroxymethyl-7,8-dihydropterin diphosphate. ATP + 6-(Hydroxymethyl)-7,8-dihydropterin <=> AMP + 6-Hydroxymethyl-7,8-dihydropterin diphosphate (R03503, EC 2.7.6.3). Catalysed by 2-amino-4-hydroxy-6-hydroxymethyldihydropteridine diphosphokinase: dqs_3273.
9. From the product of step 7: 6-(Hydroxymethyl)-7,8-dihydropterin => Dihydropteroate. 6-(Hydroxymethyl)-7,8-dihydropterin + 4-Aminobenzoate <=> Dihydropteroate + H2O (R03066, EC 2.5.1.15). Catalysed by dihydropteroate synthase: dqs_1511.
10. From the product of step 8: 6-Hydroxymethyl-7,8-dihydropterin diphosphate => Dihydropteroate. 6-Hydroxymethyl-7,8-dihydropterin diphosphate + 4-Aminobenzoate <=> Diphosphate + Dihydropteroate (R03067, EC 2.5.1.15). Catalysed by dihydropteroate synthase: dqs_1511.
11. Dihydropteroate => Dihydrofolate. ATP + Dihydropteroate + L-Glutamate <=> ADP + Orthophosphate + Dihydrofolate (R02237, EC 6.3.2.12, 6.3.2.17). Catalysed by dihydrofolate synthase / folylpolyglutamate synthase: dqs_1158.
12. Dihydrofolate <=> Tetrahydrofolate. Tetrahydrofolate + NAD+ <=> Dihydrofolate + NADH + H+ (R00936, EC 1.5.1.3). Catalysed by dihydrofolate reductase: dqs_3335. Alternatively: Tetrahydrofolate + NADP+ <=> Dihydrofolate + NADPH + H+ (R00939, EC 1.5.1.3). Catalysed by dihydrofolate reductase: dqs_3335.

Reaction sequence 2
1. GTP => Formamidopyrimidine nucleoside triphosphate. Reaction R00428 (dqs_2265, dqs_1312), as in step 1 of reaction sequence 1.
2. Formamidopyrimidine nucleoside triphosphate => 2,5-Diaminopyrimidine nucleoside triphosphate. Reaction R05046 (dqs_2265, dqs_1312), as in step 2 of reaction sequence 1.
3. 2,5-Diaminopyrimidine nucleoside triphosphate => 2,5-Diamino-6-(5'-triphosphoryl-3',4'-trihydroxy-2'-oxopentyl)-amino-4-oxopyrimidine. Reaction R05048 (dqs_2265, dqs_1312), as in step 3 of reaction sequence 1.
4. 2,5-Diamino-6-(5'-triphosphoryl-3',4'-trihydroxy-2'-oxopentyl)-amino-4-oxopyrimidine => 7,8-Dihydroneopterin 3'-triphosphate. Reaction R04639 (dqs_2265, dqs_1312), as in step 4 of reaction sequence 1.
5. 7,8-Dihydroneopterin 3'-triphosphate => 6-Carboxy-5,6,7,8-tetrahydropterin. 7,8-Dihydroneopterin 3'-triphosphate + H2O <=> 6-Carboxy-5,6,7,8-tetrahydropterin + Acetaldehyde + Triphosphate (R09959, EC 4.1.2.50). Catalysed by 6-pyruvoyltetrahydropterin/6-carboxytetrahydropterin synthase: dqs_3250.
6. 6-Carboxy-5,6,7,8-tetrahydropterin => 7-Carboxy-7-carbaguanine. 6-Carboxy-5,6,7,8-tetrahydropterin <=> 7-Carboxy-7-carbaguanine + Ammonia (R10002, EC 4.3.99.3). Catalysed by 7-carboxy-7-deazaguanine synthase: dqs_0425.
7. 7-Carboxy-7-carbaguanine => 7-Cyano-7-carbaguanine. 2 ATP + Ammonia + 7-Carboxy-7-carbaguanine <=> 2 AMP + 2 Diphosphate + 7-Cyano-7-carbaguanine (R09978, EC 6.3.4.20). Catalysed by 7-cyano-7-deazaguanine synthase: dqs_0424.
8. 7-Cyano-7-carbaguanine => 7-Aminomethyl-7-carbaguanine. 7-Aminomethyl-7-carbaguanine + 2 NADP+ <=> 7-Cyano-7-carbaguanine + 2 NADPH + 2 H+ (R07605, EC 1.7.1.13). Catalysed by 7-cyano-7-deazaguanine reductase: dqs_3652.

Reaction sequence 3
1. GTP => (8S)-3',8-Cyclo-7,8-dihydroguanosine 5'-triphosphate. GTP + S-Adenosyl-L-methionine + Reduced acceptor <=> (8S)-3',8-Cyclo-7,8-dihydroguanosine 5'-triphosphate + 5'-Deoxyadenosine + L-Methionine + Acceptor (R09394, EC 4.1.99.22). Catalysed by GTP 3',8-cyclase: dqs_1730.
2. (8S)-3',8-Cyclo-7,8-dihydroguanosine 5'-triphosphate => Precursor Z. (8S)-3',8-Cyclo-7,8-dihydroguanosine 5'-triphosphate + H2O <=> Precursor Z + Diphosphate (R11372, EC 4.6.1.17). Catalysed by cyclic pyranopterin monophosphate synthase: dqs_3061.
3. Precursor Z => Molybdopterin. Precursor Z + 2 Thiocarboxy-[sulfur-carrier protein] <=> Molybdopterin + 2 Sulfur-carrier protein (R09395, EC 2.8.1.12). Catalysed by molybdopterin synthase catalytic subunit: dqs_1687.
4. Molybdopterin => Adenylated molybdopterin. ATP + Molybdopterin <=> Diphosphate + Adenylated molybdopterin (R09726, EC 2.7.7.75). Catalysed by molybdopterin adenylyltransferase: dqs_2927.
5. Adenylated molybdopterin => Molybdoenzyme molybdenum cofactor. Adenylated molybdopterin + Molybdate <=> Molybdoenzyme molybdenum cofactor + AMP + H2O (R09735, EC 2.10.1.1). Catalysed by molybdopterin molybdotransferase: dqs_1685, dqs_2964.

Further reactions
* GTP => 2,5-Diamino-6-(5-phospho-D-ribosylamino)pyrimidin-4(3H)-one. GTP + 4 H2O <=> Formate + 2,5-Diamino-6-(5-phospho-D-ribosylamino)pyrimidin-4(3H)-one + 2 Orthophosphate (R00425, EC 3.5.4.25). Catalysed by 3,4-dihydroxy 2-butanone 4-phosphate synthase / GTP cyclohydrolase II: dqs_0332.
* 7,8-Dihydroneopterin 3'-triphosphate => 6-Pyruvoyltetrahydropterin. 7,8-Dihydroneopterin 3'-triphosphate <=> 6-Pyruvoyltetrahydropterin + Triphosphate (R04286, EC 4.2.3.12). Catalysed by 6-pyruvoyltetrahydropterin/6-carboxytetrahydropterin synthase: dqs_3250.
* 7,8-Dihydroneopterin => 7,8-Dihydroxanthopterin. 7,8-Dihydroneopterin + Oxygen <=> 7,8-Dihydroxanthopterin + Formate + Glycolaldehyde (R11037, EC 1.13.11.81). Catalysed by 7,8-dihydroneopterin aldolase/epimerase/oxygenase: dqs_3359.
* 7,8-Dihydroneopterin <=> 7,8-Dihydromonapterin (R11073, EC 5.1.99.8). Catalysed by 7,8-dihydroneopterin aldolase/epimerase/oxygenase: dqs_3359.
* Dihydrofolate <=> Folate. Dihydrofolate + NAD+ <=> Folate + NADH + H+ (R02235, EC 1.5.1.3). Catalysed by dihydrofolate reductase: dqs_3335.
* Folate => Tetrahydrofolate. Tetrahydrofolate + 2 NAD+ <=> Folate + 2 NADH + 2 H+ (R00937, EC 1.5.1.3). Catalysed by dihydrofolate reductase: dqs_3335.
* Tetrahydrofolate <=> THF-L-glutamate. ATP + Tetrahydrofolate + L-Glutamate <=> ADP + Orthophosphate + THF-L-glutamate (R00942, EC 6.3.2.17). Catalysed by dihydrofolate synthase / folylpolyglutamate synthase: dqs_1158.
* Folate => Tetrahydrofolate. Tetrahydrofolate + 2 NADP+ <=> Folate + 2 NADPH + 2 H+ (R00940, EC 1.5.1.3). Catalysed by dihydrofolate reductase: dqs_3335.
* Dihydrofolate <=> Folate. Dihydrofolate + NADP+ <=> Folate + NADPH + H+ (R02236, EC 1.5.1.3). Catalysed by dihydrofolate reductase: dqs_3335.
* 4a-Hydroxytetrahydrobiopterin => Dihydrobiopterin. 4a-Hydroxytetrahydrobiopterin <=> Dihydrobiopterin + H2O (R04734, EC 4.2.1.96). Catalysed by 4a-hydroxytetrahydrobiopterin dehydratase: dqs_2429.
* 7,8-Dihydrobiopterin => Tetrahydrobiopterin. Tetrahydrobiopterin + NADP+ <=> 7,8-Dihydrobiopterin + NADPH + H+ (R11765, EC 1.5.1.3, 1.5.1.33). Catalysed by dihydrofolate reductase: dqs_3335; pteridine reductase: dqs_0497.
* Molybdoenzyme molybdenum cofactor => Guanylyl molybdenum cofactor. Molybdoenzyme molybdenum cofactor + GTP <=> Guanylyl molybdenum cofactor + Diphosphate (R11581, EC 2.7.7.77). Catalysed by molybdenum cofactor guanylyltransferase: dqs_3632.
* Molybdoenzyme molybdenum cofactor => Cytidylyl molybdenum cofactor. Molybdoenzyme molybdenum cofactor + CTP <=> Cytidylyl molybdenum cofactor + Diphosphate (R11582, EC 2.7.7.76). Catalysed by molybdenum cofactor cytidylyltransferase: dqs_0034.
* Chorismate => 4-Amino-4-deoxychorismate. Chorismate + L-Glutamine <=> 4-Amino-4-deoxychorismate + L-Glutamate (R01716, EC 2.6.1.85). Catalysed by para-aminobenzoate synthetase / 4-amino-4-deoxychorismate lyase: dqs_0212.
* 4-Amino-4-deoxychorismate => 4-Aminobenzoate. 4-Amino-4-deoxychorismate <=> 4-Aminobenzoate + Pyruvate (R05553, EC 4.1.3.38). Catalysed by para-aminobenzoate synthetase / 4-amino-4-deoxychorismate lyase: dqs_0212.
* Biopterin => Tetrahydrobiopterin. Tetrahydrobiopterin + 2 NADP+ <=> Biopterin + 2 NADPH + 2 H+ (R01812, EC 1.5.1.33). Catalysed by pteridine reductase: dqs_0497.
* Biopterin => 7,8-Dihydrobiopterin. 7,8-Dihydrobiopterin + NADP+ <=> Biopterin + NADPH + H+ (R12644, EC 1.5.1.33). Catalysed by pteridine reductase: dqs_0497.
* THF-polyglutamate <=> THF-polyglutamate. ATP + THF-polyglutamate(n) + L-Glutamate <=> ADP + Orthophosphate + THF-polyglutamate(n+1) (R04241, EC 6.3.2.17). Catalysed by dihydrofolate synthase / folylpolyglutamate synthase: dqs_1158.

Compounds on the reference map, across all species
GTP; Tetrahydrofolate; 5-Phospho-alpha-D-ribose 1-diphosphate; 4-Hydroxybenzoate; Chorismate; Glycolaldehyde; Dihydrobiopterin; Tetrahydrobiopterin; Dihydrofolate; Folate; 4-Aminobenzoate; Sepiapterin; Dihydropteroate; 5,6,7,8-Tetrahydromethanopterin; 6-(Hydroxymethyl)-7,8-dihydropterin; 2,5-Diamino-6-(5-phospho-D-ribosylamino)pyrimidin-4(3H)-one; Pyrimidodiazepine; 7,8-Dihydrobiopterin; THF-polyglutamate; 6-Pyruvoyltetrahydropterin; 6-Lactoyl-5,6,7,8-tetrahydropterin; 6-Hydroxymethyl-7,8-dihydropterin diphosphate; 7,8-Dihydroneopterin; 7,8-Dihydroneopterin 3'-triphosphate; Formamidopyrimidine nucleoside triphosphate; 2,5-Diaminopyrimidine nucleoside triphosphate; Molybdopterin; Dihydroneopterin phosphate; Neopterin; 7,8-Dihydromethanopterin; 2,5-Diamino-6-(5'-triphosphoryl-3',4'-trihydroxy-2'-oxopentyl)-amino-4-oxopyrimidine; Biopterin; THF-L-glutamate; 4-Amino-4-deoxychorismate; 4a-Hydroxytetrahydrobiopterin; 7-Cyano-7-carbaguanine; 7-Aminomethyl-7-carbaguanine; Molybdoenzyme molybdenum cofactor; Precursor Z; Tetrahydrosarcinapterin; Adenylated molybdopterin; Guanylyl molybdenum cofactor; 6-Carboxy-5,6,7,8-tetrahydropterin; 7-Carboxy-7-carbaguanine; L-threo-Tetrahydrobiopterin; 4-(beta-D-Ribofuranosyl)aniline 5'-phosphate; N-[(7,8-Dihydropterin-6-yl)methyl]-4-(beta-D-ribofuranosyl)aniline 5'-phosphate; 7,8-Dihydroneopterin 2'-phosphate; 7,8-Dihydroneopterin 2',3'-cyclic phosphate; 5,6,7,8-Tetrahydromonapterin; 7,8-Dihydromonapterin; 7,8-Dihydroxanthopterin; 7,8-Dihydromonapterin 3'-triphosphate; 4-(beta-D-Ribofuranosyl)phenol 5'-phosphate; (8S)-3',8-Cyclo-7,8-dihydroguanosine 5'-triphosphate; Cytidylyl molybdenum cofactor; Thio-molybdenum cofactor; 6-(1'-Hydroxy-2'-oxopropyl)-tetrahydropterin

Name of this pathway: Folate biosynthesis - Azoarcus olearius DQS-4
KEGG pathway aoa00790
Class: Metabolism > Metabolism of cofactors and vitamins

Modules complete in this genome
* Tetrahydrofolate biosynthesis, GTP => THF (M00126)
* Molybdenum cofactor biosynthesis, GTP => molybdenum cofactor (M00880)
* PreQ1 biosynthesis, GTP => 7-Aminomethyl-7-deazaguanine (M00988)

Related pathways
* Purine metabolism; Benzoate degradation; Phenylalanine, tyrosine and tryptophan biosynthesis; One carbon pool by folate; Methane metabolism
